Model Exported from COBRA Toolbox (emilpaulitz/PCM): Lightreactions (part 25 of 44)
Organism: an organism or community that the file does not name
1302 reactions and 102 genes.

858. photosystem II (PSII_h_EXP_419), EC 1.10.3.9
   2 H2O, water [chloroplast] + 4 H+, proton [chloroplast] + 4 Photon [chloroplast] + 2 Plastoquinone-9 [chloroplast] + 0.00585607 prot_G00178 [chloroplast] + 0.00847227 prot_G00239 [chloroplast] + 0.0043989 prot_G00309 [chloroplast] + 0.00851752 prot_G00338 [chloroplast] + 0.00354605 prot_G00453 [chloroplast] + 0.00411388 prot_G00557 [chloroplast] + 0.0105954 prot_G00719 [chloroplast] + 0.00334461 prot_G00950 [chloroplast] + 0.00721216 prot_G01160 [chloroplast] + 0.0033811 prot_G01628 [chloroplast] + 0.0118793 prot_G01639 [chloroplast] + 0.0170967 prot_G01652 [chloroplast] + 0.0254697 prot_G01688 [chloroplast] + 0.0144323 prot_P56761 [chloroplast] + 0.00342562 prot_P56779 [chloroplast] + 0.00150243 prot_P56781 [chloroplast] + 0.0025454 prot_P56782 [chloroplast] + 0.00239724 prot_P56790 [chloroplast] + 0.00163125 prot_P60129 [chloroplast] + 0.00139477 prot_P61839 [chloroplast] + 0.00161446 prot_P62095 [chloroplast] + 0.00152104 prot_P62100 [chloroplast] + 0.00138054 prot_P62109 [chloroplast] + 0.00172321 prot_P62113 [chloroplast] -> O2, oxygen [chloroplast] + 4 H+, proton [thylakoidLumen] + 2 Plastoquinol-9 [chloroplast]
   Genes: ATZin9_CG10200 and ATZin9_CG10870 and ATZin9_CG10930 and ATZin9_CG11200 and AtCg00070 and AtCg00080 and AtCg00220 and AtCg00270 and AtCg00300 and AtCg00550 and AtCg00560 and AtCg00570 and AtCg00580 and AtCg00690 and AtCg00700 and ATZin9_1G15510 and ATZin9_1G42340 and ATZin9_1G59980 and ATZin9_1G70640 and ATZin9_2G15290 and ATZin9_2G30920 and ATZin9_3G30300 and ATZin9_3G46220 and ATZin9_4G28790
   KEGG R09503; MetaNetX MNXR112923

859. photosystem II (PSII_h_EXP_42), EC 1.10.3.9
   2 H2O, water [chloroplast] + 4 H+, proton [chloroplast] + 4 Photon [chloroplast] + 2 Plastoquinone-9 [chloroplast] + 0.00585607 prot_G00178 [chloroplast] + 0.00847227 prot_G00239 [chloroplast] + 0.0043989 prot_G00309 [chloroplast] + 0.00851752 prot_G00338 [chloroplast] + 0.00354605 prot_G00453 [chloroplast] + 0.00411388 prot_G00557 [chloroplast] + 0.00334461 prot_G00950 [chloroplast] + 0.00721216 prot_G01160 [chloroplast] + 0.0106338 prot_G01351 [chloroplast] + 0.0033811 prot_G01624 [chloroplast] + 0.0118793 prot_G01639 [chloroplast] + 0.0170967 prot_G01684 [chloroplast] + 0.0254697 prot_G01688 [chloroplast] + 0.0144323 prot_P56761 [chloroplast] + 0.00342562 prot_P56779 [chloroplast] + 0.00150243 prot_P56781 [chloroplast] + 0.0025454 prot_P56782 [chloroplast] + 0.00239724 prot_P56790 [chloroplast] + 0.00163125 prot_P60129 [chloroplast] + 0.00139477 prot_P61839 [chloroplast] + 0.00161446 prot_P62095 [chloroplast] + 0.00152104 prot_P62100 [chloroplast] + 0.00138054 prot_P62109 [chloroplast] + 0.00172321 prot_P62113 [chloroplast] -> O2, oxygen [chloroplast] + 4 H+, proton [thylakoidLumen] + 2 Plastoquinol-9 [chloroplast]
   Genes: ATZin9_CG10200 and ATZin9_CG10790 and ATZin9_CG10800 and ATZin9_CG11200 and AtCg00070 and AtCg00080 and AtCg00220 and AtCg00270 and AtCg00300 and AtCg00550 and AtCg00560 and AtCg00570 and AtCg00580 and AtCg00690 and AtCg00700 and ATZin9_1G15510 and ATZin9_1G42340 and ATZin9_1G59980 and ATZin9_1G70640 and ATZin9_2G15290 and ATZin9_2G30920 and ATZin9_3G30300 and ATZin9_4G28790 and ATZin9_5G64690
   KEGG R09503; MetaNetX MNXR112923

860. photosystem II (PSII_h_EXP_420), EC 1.10.3.9
   2 H2O, water [chloroplast] + 4 H+, proton [chloroplast] + 4 Photon [chloroplast] + 2 Plastoquinone-9 [chloroplast] + 0.00585607 prot_G00178 [chloroplast] + 0.00847227 prot_G00239 [chloroplast] + 0.0043989 prot_G00309 [chloroplast] + 0.00851752 prot_G00338 [chloroplast] + 0.00354605 prot_G00453 [chloroplast] + 0.00411388 prot_G00557 [chloroplast] + 0.0105954 prot_G00719 [chloroplast] + 0.00334461 prot_G00950 [chloroplast] + 0.00721216 prot_G01160 [chloroplast] + 0.0118793 prot_G01639 [chloroplast] + 0.0170967 prot_G01663 [chloroplast] + 0.0033811 prot_G01681 [chloroplast] + 0.0254697 prot_G01688 [chloroplast] + 0.0144323 prot_P56761 [chloroplast] + 0.00342562 prot_P56779 [chloroplast] + 0.00150243 prot_P56781 [chloroplast] + 0.0025454 prot_P56782 [chloroplast] + 0.00239724 prot_P56790 [chloroplast] + 0.00163125 prot_P60129 [chloroplast] + 0.00139477 prot_P61839 [chloroplast] + 0.00161446 prot_P62095 [chloroplast] + 0.00152104 prot_P62100 [chloroplast] + 0.00138054 prot_P62109 [chloroplast] + 0.00172321 prot_P62113 [chloroplast] -> O2, oxygen [chloroplast] + 4 H+, proton [thylakoidLumen] + 2 Plastoquinol-9 [chloroplast]
   Genes: ATZin9_CG10200 and ATZin9_CG10860 and ATZin9_CG10940 and ATZin9_CG11200 and AtCg00070 and AtCg00080 and AtCg00220 and AtCg00270 and AtCg00300 and AtCg00550 and AtCg00560 and AtCg00570 and AtCg00580 and AtCg00690 and AtCg00700 and ATZin9_1G15510 and ATZin9_1G42340 and ATZin9_1G59980 and ATZin9_1G70640 and ATZin9_2G15290 and ATZin9_2G30920 and ATZin9_3G30300 and ATZin9_3G46220 and ATZin9_4G28790
   KEGG R09503; MetaNetX MNXR112923

861. photosystem II (PSII_h_EXP_421), EC 1.10.3.9
   2 H2O, water [chloroplast] + 4 H+, proton [chloroplast] + 4 Photon [chloroplast] + 2 Plastoquinone-9 [chloroplast] + 0.00585607 prot_G00178 [chloroplast] + 0.00847227 prot_G00239 [chloroplast] + 0.0043989 prot_G00309 [chloroplast] + 0.00851752 prot_G00338 [chloroplast] + 0.00354605 prot_G00453 [chloroplast] + 0.00411388 prot_G00557 [chloroplast] + 0.0105954 prot_G00719 [chloroplast] + 0.00334461 prot_G00950 [chloroplast] + 0.00721216 prot_G01160 [chloroplast] + 0.0230915 prot_G01582 [chloroplast] + 0.0033811 prot_G01624 [chloroplast] + 0.0118793 prot_G01629 [chloroplast] + 0.0170967 prot_G01684 [chloroplast] + 0.0144323 prot_P56761 [chloroplast] + 0.00342562 prot_P56779 [chloroplast] + 0.00150243 prot_P56781 [chloroplast] + 0.0025454 prot_P56782 [chloroplast] + 0.00239724 prot_P56790 [chloroplast] + 0.00163125 prot_P60129 [chloroplast] + 0.00139477 prot_P61839 [chloroplast] + 0.00161446 prot_P62095 [chloroplast] + 0.00152104 prot_P62100 [chloroplast] + 0.00138054 prot_P62109 [chloroplast] + 0.00172321 prot_P62113 [chloroplast] -> O2, oxygen [chloroplast] + 4 H+, proton [thylakoidLumen] + 2 Plastoquinol-9 [chloroplast]
   Genes: ATZin9_CG10440 and ATZin9_CG10790 and ATZin9_CG10800 and ATZin9_CG11140 and AtCg00070 and AtCg00080 and AtCg00220 and AtCg00270 and AtCg00300 and AtCg00550 and AtCg00560 and AtCg00570 and AtCg00580 and AtCg00690 and AtCg00700 and ATZin9_1G15510 and ATZin9_1G42340 and ATZin9_1G59980 and ATZin9_1G70640 and ATZin9_2G15290 and ATZin9_2G30920 and ATZin9_3G30300 and ATZin9_3G46220 and ATZin9_4G28790
   KEGG R09503; MetaNetX MNXR112923

862. photosystem II (PSII_h_EXP_422), EC 1.10.3.9
   2 H2O, water [chloroplast] + 4 H+, proton [chloroplast] + 4 Photon [chloroplast] + 2 Plastoquinone-9 [chloroplast] + 0.00585607 prot_G00178 [chloroplast] + 0.00847227 prot_G00239 [chloroplast] + 0.0043989 prot_G00309 [chloroplast] + 0.00851752 prot_G00338 [chloroplast] + 0.00354605 prot_G00453 [chloroplast] + 0.00411388 prot_G00557 [chloroplast] + 0.0105954 prot_G00719 [chloroplast] + 0.00334461 prot_G00950 [chloroplast] + 0.00721216 prot_G01160 [chloroplast] + 0.0033811 prot_G01628 [chloroplast] + 0.0118793 prot_G01629 [chloroplast] + 0.0170967 prot_G01652 [chloroplast] + 0.0254697 prot_G01688 [chloroplast] + 0.0144323 prot_P56761 [chloroplast] + 0.00342562 prot_P56779 [chloroplast] + 0.00150243 prot_P56781 [chloroplast] + 0.0025454 prot_P56782 [chloroplast] + 0.00239724 prot_P56790 [chloroplast] + 0.00163125 prot_P60129 [chloroplast] + 0.00139477 prot_P61839 [chloroplast] + 0.00161446 prot_P62095 [chloroplast] + 0.00152104 prot_P62100 [chloroplast] + 0.00138054 prot_P62109 [chloroplast] + 0.00172321 prot_P62113 [chloroplast] -> O2, oxygen [chloroplast] + 4 H+, proton [thylakoidLumen] + 2 Plastoquinol-9 [chloroplast]
   Genes: ATZin9_CG10200 and ATZin9_CG10870 and ATZin9_CG10930 and ATZin9_CG11140 and AtCg00070 and AtCg00080 and AtCg00220 and AtCg00270 and AtCg00300 and AtCg00550 and AtCg00560 and AtCg00570 and AtCg00580 and AtCg00690 and AtCg00700 and ATZin9_1G15510 and ATZin9_1G42340 and ATZin9_1G59980 and ATZin9_1G70640 and ATZin9_2G15290 and ATZin9_2G30920 and ATZin9_3G30300 and ATZin9_3G46220 and ATZin9_4G28790
   KEGG R09503; MetaNetX MNXR112923

863. photosystem II (PSII_h_EXP_423), EC 1.10.3.9
   2 H2O, water [chloroplast] + 4 H+, proton [chloroplast] + 4 Photon [chloroplast] + 2 Plastoquinone-9 [chloroplast] + 0.00585607 prot_G00178 [chloroplast] + 0.00847227 prot_G00239 [chloroplast] + 0.0043989 prot_G00309 [chloroplast] + 0.00851752 prot_G00338 [chloroplast] + 0.00354605 prot_G00453 [chloroplast] + 0.00411388 prot_G00557 [chloroplast] + 0.0105954 prot_G00719 [chloroplast] + 0.00334461 prot_G00950 [chloroplast] + 0.00721216 prot_G01160 [chloroplast] + 0.0118793 prot_G01629 [chloroplast] + 0.0170967 prot_G01663 [chloroplast] + 0.0033811 prot_G01681 [chloroplast] + 0.0254697 prot_G01688 [chloroplast] + 0.0144323 prot_P56761 [chloroplast] + 0.00342562 prot_P56779 [chloroplast] + 0.00150243 prot_P56781 [chloroplast] + 0.0025454 prot_P56782 [chloroplast] + 0.00239724 prot_P56790 [chloroplast] + 0.00163125 prot_P60129 [chloroplast] + 0.00139477 prot_P61839 [chloroplast] + 0.00161446 prot_P62095 [chloroplast] + 0.00152104 prot_P62100 [chloroplast] + 0.00138054 prot_P62109 [chloroplast] + 0.00172321 prot_P62113 [chloroplast] -> O2, oxygen [chloroplast] + 4 H+, proton [thylakoidLumen] + 2 Plastoquinol-9 [chloroplast]
   Genes: ATZin9_CG10200 and ATZin9_CG10860 and ATZin9_CG10940 and ATZin9_CG11140 and AtCg00070 and AtCg00080 and AtCg00220 and AtCg00270 and AtCg00300 and AtCg00550 and AtCg00560 and AtCg00570 and AtCg00580 and AtCg00690 and AtCg00700 and ATZin9_1G15510 and ATZin9_1G42340 and ATZin9_1G59980 and ATZin9_1G70640 and ATZin9_2G15290 and ATZin9_2G30920 and ATZin9_3G30300 and ATZin9_3G46220 and ATZin9_4G28790
   KEGG R09503; MetaNetX MNXR112923

864. photosystem II (PSII_h_EXP_424), EC 1.10.3.9
   2 H2O, water [chloroplast] + 4 H+, proton [chloroplast] + 4 Photon [chloroplast] + 2 Plastoquinone-9 [chloroplast] + 0.00585607 prot_G00178 [chloroplast] + 0.00847227 prot_G00239 [chloroplast] + 0.0043989 prot_G00309 [chloroplast] + 0.00851752 prot_G00338 [chloroplast] + 0.00354605 prot_G00453 [chloroplast] + 0.00411388 prot_G00557 [chloroplast] + 0.0105954 prot_G00719 [chloroplast] + 0.00334461 prot_G00950 [chloroplast] + 0.00721216 prot_G01160 [chloroplast] + 0.0033811 prot_G01628 [chloroplast] + 0.0118793 prot_G01639 [chloroplast] + 0.0170967 prot_G01663 [chloroplast] + 0.0254697 prot_G01688 [chloroplast] + 0.0144323 prot_P56761 [chloroplast] + 0.00342562 prot_P56779 [chloroplast] + 0.00150243 prot_P56781 [chloroplast] + 0.0025454 prot_P56782 [chloroplast] + 0.00239724 prot_P56790 [chloroplast] + 0.00163125 prot_P60129 [chloroplast] + 0.00139477 prot_P61839 [chloroplast] + 0.00161446 prot_P62095 [chloroplast] + 0.00152104 prot_P62100 [chloroplast] + 0.00138054 prot_P62109 [chloroplast] + 0.00172321 prot_P62113 [chloroplast] -> O2, oxygen [chloroplast] + 4 H+, proton [thylakoidLumen] + 2 Plastoquinol-9 [chloroplast]
   Genes: ATZin9_CG10200 and ATZin9_CG10860 and ATZin9_CG10870 and ATZin9_CG11200 and AtCg00070 and AtCg00080 and AtCg00220 and AtCg00270 and AtCg00300 and AtCg00550 and AtCg00560 and AtCg00570 and AtCg00580 and AtCg00690 and AtCg00700 and ATZin9_1G15510 and ATZin9_1G42340 and ATZin9_1G59980 and ATZin9_1G70640 and ATZin9_2G15290 and ATZin9_2G30920 and ATZin9_3G30300 and ATZin9_3G46220 and ATZin9_4G28790
   KEGG R09503; MetaNetX MNXR112923

865. photosystem II (PSII_h_EXP_425), EC 1.10.3.9
   2 H2O, water [chloroplast] + 4 H+, proton [chloroplast] + 4 Photon [chloroplast] + 2 Plastoquinone-9 [chloroplast] + 0.00585607 prot_G00178 [chloroplast] + 0.00847227 prot_G00239 [chloroplast] + 0.0043989 prot_G00309 [chloroplast] + 0.00851752 prot_G00338 [chloroplast] + 0.00354605 prot_G00453 [chloroplast] + 0.00411388 prot_G00557 [chloroplast] + 0.0105954 prot_G00719 [chloroplast] + 0.00334461 prot_G00950 [chloroplast] + 0.00721216 prot_G01160 [chloroplast] + 0.0033811 prot_G01624 [chloroplast] + 0.0118793 prot_G01639 [chloroplast] + 0.0170967 prot_G01652 [chloroplast] + 0.0254697 prot_G01688 [chloroplast] + 0.0144323 prot_P56761 [chloroplast] + 0.00342562 prot_P56779 [chloroplast] + 0.00150243 prot_P56781 [chloroplast] + 0.0025454 prot_P56782 [chloroplast] + 0.00239724 prot_P56790 [chloroplast] + 0.00163125 prot_P60129 [chloroplast] + 0.00139477 prot_P61839 [chloroplast] + 0.00161446 prot_P62095 [chloroplast] + 0.00152104 prot_P62100 [chloroplast] + 0.00138054 prot_P62109 [chloroplast] + 0.00172321 prot_P62113 [chloroplast] -> O2, oxygen [chloroplast] + 4 H+, proton [thylakoidLumen] + 2 Plastoquinol-9 [chloroplast]
   Genes: ATZin9_CG10200 and ATZin9_CG10800 and ATZin9_CG10930 and ATZin9_CG11200 and AtCg00070 and AtCg00080 and AtCg00220 and AtCg00270 and AtCg00300 and AtCg00550 and AtCg00560 and AtCg00570 and AtCg00580 and AtCg00690 and AtCg00700 and ATZin9_1G15510 and ATZin9_1G42340 and ATZin9_1G59980 and ATZin9_1G70640 and ATZin9_2G15290 and ATZin9_2G30920 and ATZin9_3G30300 and ATZin9_3G46220 and ATZin9_4G28790
   KEGG R09503; MetaNetX MNXR112923

866. photosystem II (PSII_h_EXP_426), EC 1.10.3.9
   2 H2O, water [chloroplast] + 4 H+, proton [chloroplast] + 4 Photon [chloroplast] + 2 Plastoquinone-9 [chloroplast] + 0.00585607 prot_G00178 [chloroplast] + 0.00847227 prot_G00239 [chloroplast] + 0.0043989 prot_G00309 [chloroplast] + 0.00851752 prot_G00338 [chloroplast] + 0.00354605 prot_G00453 [chloroplast] + 0.00411388 prot_G00557 [chloroplast] + 0.0105954 prot_G00719 [chloroplast] + 0.00334461 prot_G00950 [chloroplast] + 0.00721216 prot_G01160 [chloroplast] + 0.0118793 prot_G01639 [chloroplast] + 0.0033811 prot_G01681 [chloroplast] + 0.0170967 prot_G01684 [chloroplast] + 0.0254697 prot_G01688 [chloroplast] + 0.0144323 prot_P56761 [chloroplast] + 0.00342562 prot_P56779 [chloroplast] + 0.00150243 prot_P56781 [chloroplast] + 0.0025454 prot_P56782 [chloroplast] + 0.00239724 prot_P56790 [chloroplast] + 0.00163125 prot_P60129 [chloroplast] + 0.00139477 prot_P61839 [chloroplast] + 0.00161446 prot_P62095 [chloroplast] + 0.00152104 prot_P62100 [chloroplast] + 0.00138054 prot_P62109 [chloroplast] + 0.00172321 prot_P62113 [chloroplast] -> O2, oxygen [chloroplast] + 4 H+, proton [thylakoidLumen] + 2 Plastoquinol-9 [chloroplast]
   Genes: ATZin9_CG10200 and ATZin9_CG10790 and ATZin9_CG10940 and ATZin9_CG11200 and AtCg00070 and AtCg00080 and AtCg00220 and AtCg00270 and AtCg00300 and AtCg00550 and AtCg00560 and AtCg00570 and AtCg00580 and AtCg00690 and AtCg00700 and ATZin9_1G15510 and ATZin9_1G42340 and ATZin9_1G59980 and ATZin9_1G70640 and ATZin9_2G15290 and ATZin9_2G30920 and ATZin9_3G30300 and ATZin9_3G46220 and ATZin9_4G28790
   KEGG R09503; MetaNetX MNXR112923

867. photosystem II (PSII_h_EXP_427), EC 1.10.3.9
   2 H2O, water [chloroplast] + 4 H+, proton [chloroplast] + 4 Photon [chloroplast] + 2 Plastoquinone-9 [chloroplast] + 0.00585607 prot_G00178 [chloroplast] + 0.00847227 prot_G00239 [chloroplast] + 0.0043989 prot_G00309 [chloroplast] + 0.00851752 prot_G00338 [chloroplast] + 0.00354605 prot_G00453 [chloroplast] + 0.00411388 prot_G00557 [chloroplast] + 0.0105954 prot_G00719 [chloroplast] + 0.00334461 prot_G00950 [chloroplast] + 0.00721216 prot_G01160 [chloroplast] + 0.0230915 prot_G01582 [chloroplast] + 0.0118793 prot_G01639 [chloroplast] + 0.0170967 prot_G01652 [chloroplast] + 0.0033811 prot_G01680 [chloroplast] + 0.0144323 prot_P56761 [chloroplast] + 0.00342562 prot_P56779 [chloroplast] + 0.00150243 prot_P56781 [chloroplast] + 0.0025454 prot_P56782 [chloroplast] + 0.00239724 prot_P56790 [chloroplast] + 0.00163125 prot_P60129 [chloroplast] + 0.00139477 prot_P61839 [chloroplast] + 0.00161446 prot_P62095 [chloroplast] + 0.00152104 prot_P62100 [chloroplast] + 0.00138054 prot_P62109 [chloroplast] + 0.00172321 prot_P62113 [chloroplast] -> O2, oxygen [chloroplast] + 4 H+, proton [thylakoidLumen] + 2 Plastoquinol-9 [chloroplast]
   Genes: ATZin9_CG10440 and ATZin9_CG10550 and ATZin9_CG10930 and ATZin9_CG11200 and AtCg00070 and AtCg00080 and AtCg00220 and AtCg00270 and AtCg00300 and AtCg00550 and AtCg00560 and AtCg00570 and AtCg00580 and AtCg00690 and AtCg00700 and ATZin9_1G15510 and ATZin9_1G42340 and ATZin9_1G59980 and ATZin9_1G70640 and ATZin9_2G15290 and ATZin9_2G30920 and ATZin9_3G30300 and ATZin9_3G46220 and ATZin9_4G28790
   KEGG R09503; MetaNetX MNXR112923

868. photosystem II (PSII_h_EXP_428), EC 1.10.3.9
   2 H2O, water [chloroplast] + 4 H+, proton [chloroplast] + 4 Photon [chloroplast] + 2 Plastoquinone-9 [chloroplast] + 0.00585607 prot_G00178 [chloroplast] + 0.00847227 prot_G00239 [chloroplast] + 0.0043989 prot_G00309 [chloroplast] + 0.00851752 prot_G00338 [chloroplast] + 0.00354605 prot_G00453 [chloroplast] + 0.00411388 prot_G00557 [chloroplast] + 0.0105954 prot_G00719 [chloroplast] + 0.00334461 prot_G00950 [chloroplast] + 0.00721216 prot_G01160 [chloroplast] + 0.0170967 prot_G01575 [chloroplast] + 0.0230915 prot_G01582 [chloroplast] + 0.0118793 prot_G01639 [chloroplast] + 0.0033811 prot_G01681 [chloroplast] + 0.0144323 prot_P56761 [chloroplast] + 0.00342562 prot_P56779 [chloroplast] + 0.00150243 prot_P56781 [chloroplast] + 0.0025454 prot_P56782 [chloroplast] + 0.00239724 prot_P56790 [chloroplast] + 0.00163125 prot_P60129 [chloroplast] + 0.00139477 prot_P61839 [chloroplast] + 0.00161446 prot_P62095 [chloroplast] + 0.00152104 prot_P62100 [chloroplast] + 0.00138054 prot_P62109 [chloroplast] + 0.00172321 prot_P62113 [chloroplast] -> O2, oxygen [chloroplast] + 4 H+, proton [thylakoidLumen] + 2 Plastoquinol-9 [chloroplast]
   Genes: ATZin9_CG10440 and ATZin9_CG10540 and ATZin9_CG10940 and ATZin9_CG11200 and AtCg00070 and AtCg00080 and AtCg00220 and AtCg00270 and AtCg00300 and AtCg00550 and AtCg00560 and AtCg00570 and AtCg00580 and AtCg00690 and AtCg00700 and ATZin9_1G15510 and ATZin9_1G42340 and ATZin9_1G59980 and ATZin9_1G70640 and ATZin9_2G15290 and ATZin9_2G30920 and ATZin9_3G30300 and ATZin9_3G46220 and ATZin9_4G28790
   KEGG R09503; MetaNetX MNXR112923

869. photosystem II (PSII_h_EXP_429), EC 1.10.3.9
   2 H2O, water [chloroplast] + 4 H+, proton [chloroplast] + 4 Photon [chloroplast] + 2 Plastoquinone-9 [chloroplast] + 0.00585607 prot_G00178 [chloroplast] + 0.00847227 prot_G00239 [chloroplast] + 0.0043989 prot_G00309 [chloroplast] + 0.00851752 prot_G00338 [chloroplast] + 0.00354605 prot_G00453 [chloroplast] + 0.00411388 prot_G00557 [chloroplast] + 0.0105954 prot_G00719 [chloroplast] + 0.00334461 prot_G00950 [chloroplast] + 0.00721216 prot_G01160 [chloroplast] + 0.0033811 prot_G01628 [chloroplast] + 0.0118793 prot_G01629 [chloroplast] + 0.0170967 prot_G01663 [chloroplast] + 0.0254697 prot_G01688 [chloroplast] + 0.0144323 prot_P56761 [chloroplast] + 0.00342562 prot_P56779 [chloroplast] + 0.00150243 prot_P56781 [chloroplast] + 0.0025454 prot_P56782 [chloroplast] + 0.00239724 prot_P56790 [chloroplast] + 0.00163125 prot_P60129 [chloroplast] + 0.00139477 prot_P61839 [chloroplast] + 0.00161446 prot_P62095 [chloroplast] + 0.00152104 prot_P62100 [chloroplast] + 0.00138054 prot_P62109 [chloroplast] + 0.00172321 prot_P62113 [chloroplast] -> O2, oxygen [chloroplast] + 4 H+, proton [thylakoidLumen] + 2 Plastoquinol-9 [chloroplast]
   Genes: ATZin9_CG10200 and ATZin9_CG10860 and ATZin9_CG10870 and ATZin9_CG11140 and AtCg00070 and AtCg00080 and AtCg00220 and AtCg00270 and AtCg00300 and AtCg00550 and AtCg00560 and AtCg00570 and AtCg00580 and AtCg00690 and AtCg00700 and ATZin9_1G15510 and ATZin9_1G42340 and ATZin9_1G59980 and ATZin9_1G70640 and ATZin9_2G15290 and ATZin9_2G30920 and ATZin9_3G30300 and ATZin9_3G46220 and ATZin9_4G28790
   KEGG R09503; MetaNetX MNXR112923

870. photosystem II (PSII_h_EXP_43), EC 1.10.3.9
   2 H2O, water [chloroplast] + 4 H+, proton [chloroplast] + 4 Photon [chloroplast] + 2 Plastoquinone-9 [chloroplast] + 0.00585607 prot_G00178 [chloroplast] + 0.00847227 prot_G00239 [chloroplast] + 0.0043989 prot_G00309 [chloroplast] + 0.00851752 prot_G00338 [chloroplast] + 0.00354605 prot_G00453 [chloroplast] + 0.00411388 prot_G00557 [chloroplast] + 0.00334461 prot_G00950 [chloroplast] + 0.00721216 prot_G01160 [chloroplast] + 0.0106338 prot_G01351 [chloroplast] + 0.0230915 prot_G01582 [chloroplast] + 0.0118793 prot_G01639 [chloroplast] + 0.0033811 prot_G01680 [chloroplast] + 0.0170967 prot_G01684 [chloroplast] + 0.0144323 prot_P56761 [chloroplast] + 0.00342562 prot_P56779 [chloroplast] + 0.00150243 prot_P56781 [chloroplast] + 0.0025454 prot_P56782 [chloroplast] + 0.00239724 prot_P56790 [chloroplast] + 0.00163125 prot_P60129 [chloroplast] + 0.00139477 prot_P61839 [chloroplast] + 0.00161446 prot_P62095 [chloroplast] + 0.00152104 prot_P62100 [chloroplast] + 0.00138054 prot_P62109 [chloroplast] + 0.00172321 prot_P62113 [chloroplast] -> O2, oxygen [chloroplast] + 4 H+, proton [thylakoidLumen] + 2 Plastoquinol-9 [chloroplast]
   Genes: ATZin9_CG10440 and ATZin9_CG10550 and ATZin9_CG10790 and ATZin9_CG11200 and AtCg00070 and AtCg00080 and AtCg00220 and AtCg00270 and AtCg00300 and AtCg00550 and AtCg00560 and AtCg00570 and AtCg00580 and AtCg00690 and AtCg00700 and ATZin9_1G15510 and ATZin9_1G42340 and ATZin9_1G59980 and ATZin9_1G70640 and ATZin9_2G15290 and ATZin9_2G30920 and ATZin9_3G30300 and ATZin9_4G28790 and ATZin9_5G64690
   KEGG R09503; MetaNetX MNXR112923

871. photosystem II (PSII_h_EXP_430), EC 1.10.3.9
   2 H2O, water [chloroplast] + 4 H+, proton [chloroplast] + 4 Photon [chloroplast] + 2 Plastoquinone-9 [chloroplast] + 0.00585607 prot_G00178 [chloroplast] + 0.00847227 prot_G00239 [chloroplast] + 0.0043989 prot_G00309 [chloroplast] + 0.00851752 prot_G00338 [chloroplast] + 0.00354605 prot_G00453 [chloroplast] + 0.00411388 prot_G00557 [chloroplast] + 0.0105954 prot_G00719 [chloroplast] + 0.00334461 prot_G00950 [chloroplast] + 0.00721216 prot_G01160 [chloroplast] + 0.0033811 prot_G01624 [chloroplast] + 0.0118793 prot_G01629 [chloroplast] + 0.0170967 prot_G01652 [chloroplast] + 0.0254697 prot_G01688 [chloroplast] + 0.0144323 prot_P56761 [chloroplast] + 0.00342562 prot_P56779 [chloroplast] + 0.00150243 prot_P56781 [chloroplast] + 0.0025454 prot_P56782 [chloroplast] + 0.00239724 prot_P56790 [chloroplast] + 0.00163125 prot_P60129 [chloroplast] + 0.00139477 prot_P61839 [chloroplast] + 0.00161446 prot_P62095 [chloroplast] + 0.00152104 prot_P62100 [chloroplast] + 0.00138054 prot_P62109 [chloroplast] + 0.00172321 prot_P62113 [chloroplast] -> O2, oxygen [chloroplast] + 4 H+, proton [thylakoidLumen] + 2 Plastoquinol-9 [chloroplast]
   Genes: ATZin9_CG10200 and ATZin9_CG10800 and ATZin9_CG10930 and ATZin9_CG11140 and AtCg00070 and AtCg00080 and AtCg00220 and AtCg00270 and AtCg00300 and AtCg00550 and AtCg00560 and AtCg00570 and AtCg00580 and AtCg00690 and AtCg00700 and ATZin9_1G15510 and ATZin9_1G42340 and ATZin9_1G59980 and ATZin9_1G70640 and ATZin9_2G15290 and ATZin9_2G30920 and ATZin9_3G30300 and ATZin9_3G46220 and ATZin9_4G28790
   KEGG R09503; MetaNetX MNXR112923

872. photosystem II (PSII_h_EXP_431), EC 1.10.3.9
   2 H2O, water [chloroplast] + 4 H+, proton [chloroplast] + 4 Photon [chloroplast] + 2 Plastoquinone-9 [chloroplast] + 0.00585607 prot_G00178 [chloroplast] + 0.00847227 prot_G00239 [chloroplast] + 0.0043989 prot_G00309 [chloroplast] + 0.00851752 prot_G00338 [chloroplast] + 0.00354605 prot_G00453 [chloroplast] + 0.00411388 prot_G00557 [chloroplast] + 0.0105954 prot_G00719 [chloroplast] + 0.00334461 prot_G00950 [chloroplast] + 0.00721216 prot_G01160 [chloroplast] + 0.0118793 prot_G01629 [chloroplast] + 0.0033811 prot_G01681 [chloroplast] + 0.0170967 prot_G01684 [chloroplast] + 0.0254697 prot_G01688 [chloroplast] + 0.0144323 prot_P56761 [chloroplast] + 0.00342562 prot_P56779 [chloroplast] + 0.00150243 prot_P56781 [chloroplast] + 0.0025454 prot_P56782 [chloroplast] + 0.00239724 prot_P56790 [chloroplast] + 0.00163125 prot_P60129 [chloroplast] + 0.00139477 prot_P61839 [chloroplast] + 0.00161446 prot_P62095 [chloroplast] + 0.00152104 prot_P62100 [chloroplast] + 0.00138054 prot_P62109 [chloroplast] + 0.00172321 prot_P62113 [chloroplast] -> O2, oxygen [chloroplast] + 4 H+, proton [thylakoidLumen] + 2 Plastoquinol-9 [chloroplast]
   Genes: ATZin9_CG10200 and ATZin9_CG10790 and ATZin9_CG10940 and ATZin9_CG11140 and AtCg00070 and AtCg00080 and AtCg00220 and AtCg00270 and AtCg00300 and AtCg00550 and AtCg00560 and AtCg00570 and AtCg00580 and AtCg00690 and AtCg00700 and ATZin9_1G15510 and ATZin9_1G42340 and ATZin9_1G59980 and ATZin9_1G70640 and ATZin9_2G15290 and ATZin9_2G30920 and ATZin9_3G30300 and ATZin9_3G46220 and ATZin9_4G28790
   KEGG R09503; MetaNetX MNXR112923

873. photosystem II (PSII_h_EXP_432), EC 1.10.3.9
   2 H2O, water [chloroplast] + 4 H+, proton [chloroplast] + 4 Photon [chloroplast] + 2 Plastoquinone-9 [chloroplast] + 0.00585607 prot_G00178 [chloroplast] + 0.00847227 prot_G00239 [chloroplast] + 0.0043989 prot_G00309 [chloroplast] + 0.00851752 prot_G00338 [chloroplast] + 0.00354605 prot_G00453 [chloroplast] + 0.00411388 prot_G00557 [chloroplast] + 0.0105954 prot_G00719 [chloroplast] + 0.00334461 prot_G00950 [chloroplast] + 0.00721216 prot_G01160 [chloroplast] + 0.0230915 prot_G01582 [chloroplast] + 0.0118793 prot_G01629 [chloroplast] + 0.0170967 prot_G01652 [chloroplast] + 0.0033811 prot_G01680 [chloroplast] + 0.0144323 prot_P56761 [chloroplast] + 0.00342562 prot_P56779 [chloroplast] + 0.00150243 prot_P56781 [chloroplast] + 0.0025454 prot_P56782 [chloroplast] + 0.00239724 prot_P56790 [chloroplast] + 0.00163125 prot_P60129 [chloroplast] + 0.00139477 prot_P61839 [chloroplast] + 0.00161446 prot_P62095 [chloroplast] + 0.00152104 prot_P62100 [chloroplast] + 0.00138054 prot_P62109 [chloroplast] + 0.00172321 prot_P62113 [chloroplast] -> O2, oxygen [chloroplast] + 4 H+, proton [thylakoidLumen] + 2 Plastoquinol-9 [chloroplast]
   Genes: ATZin9_CG10440 and ATZin9_CG10550 and ATZin9_CG10930 and ATZin9_CG11140 and AtCg00070 and AtCg00080 and AtCg00220 and AtCg00270 and AtCg00300 and AtCg00550 and AtCg00560 and AtCg00570 and AtCg00580 and AtCg00690 and AtCg00700 and ATZin9_1G15510 and ATZin9_1G42340 and ATZin9_1G59980 and ATZin9_1G70640 and ATZin9_2G15290 and ATZin9_2G30920 and ATZin9_3G30300 and ATZin9_3G46220 and ATZin9_4G28790
   KEGG R09503; MetaNetX MNXR112923

874. photosystem II (PSII_h_EXP_433), EC 1.10.3.9
   2 H2O, water [chloroplast] + 4 H+, proton [chloroplast] + 4 Photon [chloroplast] + 2 Plastoquinone-9 [chloroplast] + 0.00585607 prot_G00178 [chloroplast] + 0.00847227 prot_G00239 [chloroplast] + 0.0043989 prot_G00309 [chloroplast] + 0.00851752 prot_G00338 [chloroplast] + 0.00354605 prot_G00453 [chloroplast] + 0.00411388 prot_G00557 [chloroplast] + 0.0105954 prot_G00719 [chloroplast] + 0.00334461 prot_G00950 [chloroplast] + 0.00721216 prot_G01160 [chloroplast] + 0.0170967 prot_G01575 [chloroplast] + 0.0230915 prot_G01582 [chloroplast] + 0.0118793 prot_G01629 [chloroplast] + 0.0033811 prot_G01681 [chloroplast] + 0.0144323 prot_P56761 [chloroplast] + 0.00342562 prot_P56779 [chloroplast] + 0.00150243 prot_P56781 [chloroplast] + 0.0025454 prot_P56782 [chloroplast] + 0.00239724 prot_P56790 [chloroplast] + 0.00163125 prot_P60129 [chloroplast] + 0.00139477 prot_P61839 [chloroplast] + 0.00161446 prot_P62095 [chloroplast] + 0.00152104 prot_P62100 [chloroplast] + 0.00138054 prot_P62109 [chloroplast] + 0.00172321 prot_P62113 [chloroplast] -> O2, oxygen [chloroplast] + 4 H+, proton [thylakoidLumen] + 2 Plastoquinol-9 [chloroplast]
   Genes: ATZin9_CG10440 and ATZin9_CG10540 and ATZin9_CG10940 and ATZin9_CG11140 and AtCg00070 and AtCg00080 and AtCg00220 and AtCg00270 and AtCg00300 and AtCg00550 and AtCg00560 and AtCg00570 and AtCg00580 and AtCg00690 and AtCg00700 and ATZin9_1G15510 and ATZin9_1G42340 and ATZin9_1G59980 and ATZin9_1G70640 and ATZin9_2G15290 and ATZin9_2G30920 and ATZin9_3G30300 and ATZin9_3G46220 and ATZin9_4G28790
   KEGG R09503; MetaNetX MNXR112923

875. photosystem II (PSII_h_EXP_434), EC 1.10.3.9
   2 H2O, water [chloroplast] + 4 H+, proton [chloroplast] + 4 Photon [chloroplast] + 2 Plastoquinone-9 [chloroplast] + 0.00585607 prot_G00178 [chloroplast] + 0.00847227 prot_G00239 [chloroplast] + 0.0043989 prot_G00309 [chloroplast] + 0.00851752 prot_G00338 [chloroplast] + 0.00354605 prot_G00453 [chloroplast] + 0.00411388 prot_G00557 [chloroplast] + 0.0105954 prot_G00719 [chloroplast] + 0.00334461 prot_G00950 [chloroplast] + 0.00721216 prot_G01160 [chloroplast] + 0.0033811 prot_G01624 [chloroplast] + 0.0118793 prot_G01639 [chloroplast] + 0.0170967 prot_G01663 [chloroplast] + 0.0254697 prot_G01688 [chloroplast] + 0.0144323 prot_P56761 [chloroplast] + 0.00342562 prot_P56779 [chloroplast] + 0.00150243 prot_P56781 [chloroplast] + 0.0025454 prot_P56782 [chloroplast] + 0.00239724 prot_P56790 [chloroplast] + 0.00163125 prot_P60129 [chloroplast] + 0.00139477 prot_P61839 [chloroplast] + 0.00161446 prot_P62095 [chloroplast] + 0.00152104 prot_P62100 [chloroplast] + 0.00138054 prot_P62109 [chloroplast] + 0.00172321 prot_P62113 [chloroplast] -> O2, oxygen [chloroplast] + 4 H+, proton [thylakoidLumen] + 2 Plastoquinol-9 [chloroplast]
   Genes: ATZin9_CG10200 and ATZin9_CG10800 and ATZin9_CG10860 and ATZin9_CG11200 and AtCg00070 and AtCg00080 and AtCg00220 and AtCg00270 and AtCg00300 and AtCg00550 and AtCg00560 and AtCg00570 and AtCg00580 and AtCg00690 and AtCg00700 and ATZin9_1G15510 and ATZin9_1G42340 and ATZin9_1G59980 and ATZin9_1G70640 and ATZin9_2G15290 and ATZin9_2G30920 and ATZin9_3G30300 and ATZin9_3G46220 and ATZin9_4G28790
   KEGG R09503; MetaNetX MNXR112923

876. photosystem II (PSII_h_EXP_435), EC 1.10.3.9
   2 H2O, water [chloroplast] + 4 H+, proton [chloroplast] + 4 Photon [chloroplast] + 2 Plastoquinone-9 [chloroplast] + 0.00585607 prot_G00178 [chloroplast] + 0.00847227 prot_G00239 [chloroplast] + 0.0043989 prot_G00309 [chloroplast] + 0.00851752 prot_G00338 [chloroplast] + 0.00354605 prot_G00453 [chloroplast] + 0.00411388 prot_G00557 [chloroplast] + 0.0105954 prot_G00719 [chloroplast] + 0.00334461 prot_G00950 [chloroplast] + 0.00721216 prot_G01160 [chloroplast] + 0.0033811 prot_G01628 [chloroplast] + 0.0118793 prot_G01639 [chloroplast] + 0.0170967 prot_G01684 [chloroplast] + 0.0254697 prot_G01688 [chloroplast] + 0.0144323 prot_P56761 [chloroplast] + 0.00342562 prot_P56779 [chloroplast] + 0.00150243 prot_P56781 [chloroplast] + 0.0025454 prot_P56782 [chloroplast] + 0.00239724 prot_P56790 [chloroplast] + 0.00163125 prot_P60129 [chloroplast] + 0.00139477 prot_P61839 [chloroplast] + 0.00161446 prot_P62095 [chloroplast] + 0.00152104 prot_P62100 [chloroplast] + 0.00138054 prot_P62109 [chloroplast] + 0.00172321 prot_P62113 [chloroplast] -> O2, oxygen [chloroplast] + 4 H+, proton [thylakoidLumen] + 2 Plastoquinol-9 [chloroplast]
   Genes: ATZin9_CG10200 and ATZin9_CG10790 and ATZin9_CG10870 and ATZin9_CG11200 and AtCg00070 and AtCg00080 and AtCg00220 and AtCg00270 and AtCg00300 and AtCg00550 and AtCg00560 and AtCg00570 and AtCg00580 and AtCg00690 and AtCg00700 and ATZin9_1G15510 and ATZin9_1G42340 and ATZin9_1G59980 and ATZin9_1G70640 and ATZin9_2G15290 and ATZin9_2G30920 and ATZin9_3G30300 and ATZin9_3G46220 and ATZin9_4G28790
   KEGG R09503; MetaNetX MNXR112923

877. photosystem II (PSII_h_EXP_436), EC 1.10.3.9
   2 H2O, water [chloroplast] + 4 H+, proton [chloroplast] + 4 Photon [chloroplast] + 2 Plastoquinone-9 [chloroplast] + 0.00585607 prot_G00178 [chloroplast] + 0.00847227 prot_G00239 [chloroplast] + 0.0043989 prot_G00309 [chloroplast] + 0.00851752 prot_G00338 [chloroplast] + 0.00354605 prot_G00453 [chloroplast] + 0.00411388 prot_G00557 [chloroplast] + 0.0105954 prot_G00719 [chloroplast] + 0.00334461 prot_G00950 [chloroplast] + 0.00721216 prot_G01160 [chloroplast] + 0.0230915 prot_G01582 [chloroplast] + 0.0118793 prot_G01639 [chloroplast] + 0.0170967 prot_G01663 [chloroplast] + 0.0033811 prot_G01680 [chloroplast] + 0.0144323 prot_P56761 [chloroplast] + 0.00342562 prot_P56779 [chloroplast] + 0.00150243 prot_P56781 [chloroplast] + 0.0025454 prot_P56782 [chloroplast] + 0.00239724 prot_P56790 [chloroplast] + 0.00163125 prot_P60129 [chloroplast] + 0.00139477 prot_P61839 [chloroplast] + 0.00161446 prot_P62095 [chloroplast] + 0.00152104 prot_P62100 [chloroplast] + 0.00138054 prot_P62109 [chloroplast] + 0.00172321 prot_P62113 [chloroplast] -> O2, oxygen [chloroplast] + 4 H+, proton [thylakoidLumen] + 2 Plastoquinol-9 [chloroplast]
   Genes: ATZin9_CG10440 and ATZin9_CG10550 and ATZin9_CG10860 and ATZin9_CG11200 and AtCg00070 and AtCg00080 and AtCg00220 and AtCg00270 and AtCg00300 and AtCg00550 and AtCg00560 and AtCg00570 and AtCg00580 and AtCg00690 and AtCg00700 and ATZin9_1G15510 and ATZin9_1G42340 and ATZin9_1G59980 and ATZin9_1G70640 and ATZin9_2G15290 and ATZin9_2G30920 and ATZin9_3G30300 and ATZin9_3G46220 and ATZin9_4G28790
   KEGG R09503; MetaNetX MNXR112923

878. photosystem II (PSII_h_EXP_437), EC 1.10.3.9
   2 H2O, water [chloroplast] + 4 H+, proton [chloroplast] + 4 Photon [chloroplast] + 2 Plastoquinone-9 [chloroplast] + 0.00585607 prot_G00178 [chloroplast] + 0.00847227 prot_G00239 [chloroplast] + 0.0043989 prot_G00309 [chloroplast] + 0.00851752 prot_G00338 [chloroplast] + 0.00354605 prot_G00453 [chloroplast] + 0.00411388 prot_G00557 [chloroplast] + 0.0105954 prot_G00719 [chloroplast] + 0.00334461 prot_G00950 [chloroplast] + 0.00721216 prot_G01160 [chloroplast] + 0.0170967 prot_G01575 [chloroplast] + 0.0230915 prot_G01582 [chloroplast] + 0.0033811 prot_G01628 [chloroplast] + 0.0118793 prot_G01639 [chloroplast] + 0.0144323 prot_P56761 [chloroplast] + 0.00342562 prot_P56779 [chloroplast] + 0.00150243 prot_P56781 [chloroplast] + 0.0025454 prot_P56782 [chloroplast] + 0.00239724 prot_P56790 [chloroplast] + 0.00163125 prot_P60129 [chloroplast] + 0.00139477 prot_P61839 [chloroplast] + 0.00161446 prot_P62095 [chloroplast] + 0.00152104 prot_P62100 [chloroplast] + 0.00138054 prot_P62109 [chloroplast] + 0.00172321 prot_P62113 [chloroplast] -> O2, oxygen [chloroplast] + 4 H+, proton [thylakoidLumen] + 2 Plastoquinol-9 [chloroplast]
   Genes: ATZin9_CG10440 and ATZin9_CG10540 and ATZin9_CG10870 and ATZin9_CG11200 and AtCg00070 and AtCg00080 and AtCg00220 and AtCg00270 and AtCg00300 and AtCg00550 and AtCg00560 and AtCg00570 and AtCg00580 and AtCg00690 and AtCg00700 and ATZin9_1G15510 and ATZin9_1G42340 and ATZin9_1G59980 and ATZin9_1G70640 and ATZin9_2G15290 and ATZin9_2G30920 and ATZin9_3G30300 and ATZin9_3G46220 and ATZin9_4G28790
   KEGG R09503; MetaNetX MNXR112923

879. photosystem II (PSII_h_EXP_438), EC 1.10.3.9
   2 H2O, water [chloroplast] + 4 H+, proton [chloroplast] + 4 Photon [chloroplast] + 2 Plastoquinone-9 [chloroplast] + 0.00585607 prot_G00178 [chloroplast] + 0.00847227 prot_G00239 [chloroplast] + 0.0043989 prot_G00309 [chloroplast] + 0.00851752 prot_G00338 [chloroplast] + 0.00354605 prot_G00453 [chloroplast] + 0.00411388 prot_G00557 [chloroplast] + 0.0105954 prot_G00719 [chloroplast] + 0.00334461 prot_G00950 [chloroplast] + 0.00721216 prot_G01160 [chloroplast] + 0.0033811 prot_G01624 [chloroplast] + 0.0118793 prot_G01629 [chloroplast] + 0.0170967 prot_G01663 [chloroplast] + 0.0254697 prot_G01688 [chloroplast] + 0.0144323 prot_P56761 [chloroplast] + 0.00342562 prot_P56779 [chloroplast] + 0.00150243 prot_P56781 [chloroplast] + 0.0025454 prot_P56782 [chloroplast] + 0.00239724 prot_P56790 [chloroplast] + 0.00163125 prot_P60129 [chloroplast] + 0.00139477 prot_P61839 [chloroplast] + 0.00161446 prot_P62095 [chloroplast] + 0.00152104 prot_P62100 [chloroplast] + 0.00138054 prot_P62109 [chloroplast] + 0.00172321 prot_P62113 [chloroplast] -> O2, oxygen [chloroplast] + 4 H+, proton [thylakoidLumen] + 2 Plastoquinol-9 [chloroplast]
   Genes: ATZin9_CG10200 and ATZin9_CG10800 and ATZin9_CG10860 and ATZin9_CG11140 and AtCg00070 and AtCg00080 and AtCg00220 and AtCg00270 and AtCg00300 and AtCg00550 and AtCg00560 and AtCg00570 and AtCg00580 and AtCg00690 and AtCg00700 and ATZin9_1G15510 and ATZin9_1G42340 and ATZin9_1G59980 and ATZin9_1G70640 and ATZin9_2G15290 and ATZin9_2G30920 and ATZin9_3G30300 and ATZin9_3G46220 and ATZin9_4G28790
   KEGG R09503; MetaNetX MNXR112923

880. photosystem II (PSII_h_EXP_439), EC 1.10.3.9
   2 H2O, water [chloroplast] + 4 H+, proton [chloroplast] + 4 Photon [chloroplast] + 2 Plastoquinone-9 [chloroplast] + 0.00585607 prot_G00178 [chloroplast] + 0.00847227 prot_G00239 [chloroplast] + 0.0043989 prot_G00309 [chloroplast] + 0.00851752 prot_G00338 [chloroplast] + 0.00354605 prot_G00453 [chloroplast] + 0.00411388 prot_G00557 [chloroplast] + 0.0105954 prot_G00719 [chloroplast] + 0.00334461 prot_G00950 [chloroplast] + 0.00721216 prot_G01160 [chloroplast] + 0.0033811 prot_G01628 [chloroplast] + 0.0118793 prot_G01629 [chloroplast] + 0.0170967 prot_G01684 [chloroplast] + 0.0254697 prot_G01688 [chloroplast] + 0.0144323 prot_P56761 [chloroplast] + 0.00342562 prot_P56779 [chloroplast] + 0.00150243 prot_P56781 [chloroplast] + 0.0025454 prot_P56782 [chloroplast] + 0.00239724 prot_P56790 [chloroplast] + 0.00163125 prot_P60129 [chloroplast] + 0.00139477 prot_P61839 [chloroplast] + 0.00161446 prot_P62095 [chloroplast] + 0.00152104 prot_P62100 [chloroplast] + 0.00138054 prot_P62109 [chloroplast] + 0.00172321 prot_P62113 [chloroplast] -> O2, oxygen [chloroplast] + 4 H+, proton [thylakoidLumen] + 2 Plastoquinol-9 [chloroplast]
   Genes: ATZin9_CG10200 and ATZin9_CG10790 and ATZin9_CG10870 and ATZin9_CG11140 and AtCg00070 and AtCg00080 and AtCg00220 and AtCg00270 and AtCg00300 and AtCg00550 and AtCg00560 and AtCg00570 and AtCg00580 and AtCg00690 and AtCg00700 and ATZin9_1G15510 and ATZin9_1G42340 and ATZin9_1G59980 and ATZin9_1G70640 and ATZin9_2G15290 and ATZin9_2G30920 and ATZin9_3G30300 and ATZin9_3G46220 and ATZin9_4G28790
   KEGG R09503; MetaNetX MNXR112923